A KEGG organism pathway
Organism: Chlamydia psittaci GR9 (Prokaryotes > Bacteria > Chlamydiota > Chlamydia)
The steps and any description are KEGG's general ones. This genome's genes are matched to them by orthology.

Reaction sequence 1:
1) Phosphatidate => CDP-diacylglycerol. CTP + Phosphatidate <=> Diphosphate + CDP-diacylglycerol (R01799, EC 2.7.7.41). Catalysed by phosphatidate cytidylyltransferase: B598_0197.
2) CDP-diacylglycerol => Phosphatidylserine. CDP-diacylglycerol + L-Serine <=> CMP + Phosphatidylserine (R01800, EC 2.7.8.8). Catalysed by CDP-diacylglycerol---serine O-phosphatidyltransferase: B598_0828.
3) Phosphatidylserine => Phosphatidylethanolamine. Phosphatidylserine <=> Phosphatidylethanolamine + CO2 (R02055, EC 4.1.1.65). Catalysed by phosphatidylserine decarboxylase: psd (B598_0994).

Further reactions:
* sn-Glycerol 3-phosphate <=> Glycerone phosphate. sn-Glycerol 3-phosphate + NAD+ <=> Glycerone phosphate + NADH + H+ (R00842, EC 1.1.1.94). Catalysed by glycerol-3-phosphate dehydrogenase (NAD(P)+): B598_0977.
* 1-Acyl-sn-glycerol 3-phosphate => Phosphatidate. Phosphatidate + CoA <=> 1-Acyl-sn-glycerol 3-phosphate + Acyl-CoA (R02241, EC 2.3.1.51). Catalysed by 1-acyl-sn-glycerol-3-phosphate acyltransferase: B598_0195, B598_0899.
* sn-Glycerol 3-phosphate <=> Glycerone phosphate. sn-Glycerol 3-phosphate + NADP+ <=> Glycerone phosphate + NADPH + H+ (R00844, EC 1.1.1.94). Catalysed by glycerol-3-phosphate dehydrogenase (NAD(P)+): B598_0977.
* sn-Glycerol 3-phosphate => 1-Acyl-sn-glycerol 3-phosphate. sn-Glycerol 3-phosphate + Acyl-CoA <=> 1-Acyl-sn-glycerol 3-phosphate + CoA (R00851, EC 2.3.1.15). Catalysed by glycerol-3-phosphate O-acyltransferase: B598_0865.
* CDP-diacylglycerol => Phosphatidylglycerophosphate. CDP-diacylglycerol + sn-Glycerol 3-phosphate <=> CMP + Phosphatidylglycerophosphate (R01801, EC 2.7.8.5). Catalysed by CDP-diacylglycerol---glycerol-3-phosphate 3-phosphatidyltransferase: B598_0143, pgsA (B598_0878).

This pathway is Glycerophospholipid metabolism - Chlamydia psittaci GR9.
KEGG pathway cpsg00564
Class: Metabolism > Lipid metabolism

Modules complete in this genome:
* Phosphatidylethanolamine (PE) biosynthesis, PA => PS => PE (M00093)
